One subsystem of AGORA2 Campylobacter coli 1961, a genome-scale metabolic model of Campylobacter coli 1961, version 2.01: 10 reactions and 14 genes.

- 5-amino-1-(5-phospho-D-ribosyl)imidazole + H2O → 4-Amino-5-hydroxymethyl-2-methylpyrimidine + glycolaldehyde + 0.5 O2 + phosphate in the cytosol. 4-amino-5-hydroxymethyl-2-methylpyrimidine synthetase, encoded by CCO67_RS02400.
- 4-Amino-5-hydroxymethyl-2-methylpyrimidine + ATP → 4-Amino-2-methyl-5-phosphomethylpyrimidine + ADP + H+ in the cytosol. hydroxymethylpyrimidine kinase (ATP) (EC 2.7.1.49), encoded by CCO67_RS06575.
- 4-Amino-2-methyl-5-phosphomethylpyrimidine + ATP → 2-Methyl-4-amino-5-hydroxymethylpyrimidine diphosphate + ADP in the cytosol. phosphomethylpyrimidine kinase (EC 2.7.4.7), encoded by 887298.3.478_18.peg.
- 2-Methyl-4-amino-5-hydroxymethylpyrimidine diphosphate + 4-Methyl-5-(2-phosphoethyl)-thiazole + H+ → Diphosphate + Thiamin monophosphate in the cytosol. thiamine-phosphate diphosphorylase (EC 2.5.1.3), encoded by CCO67_RS06580.
- ATP + Thiamin monophosphate → ADP + Thiamine diphosphate in the cytosol. thiamine-phosphate kinase (EC 2.7.4.16), encoded by WP_002779256.1 or CCO67_RS05550.
- 2-Methyl-4-amino-5-hydroxymethylpyrimidine diphosphate + 4-Methyl-5-[2-(phosphonooxy)ethyl]-1,3-thiazole-2-carboxylate + 2 H+ ⇌ CO2 + Diphosphate + Thiamin monophosphate in the cytosol. Thiamine-phosphate diphosphorylase, encoded by 887298.3.431_5.peg or 887298.3.477_5.peg.
- 5-amino-1-(5-phospho-D-ribosyl)imidazole + H2O + NAD+ → 4-Amino-2-methyl-5-phosphomethylpyrimidine + 2 Formate + 3 H+ + NADH in the cytosol. 4-amino-2-methyl-5-phosphomethylpyrimidine synthetase, no gene assigned.
- 5-amino-1-(5-phospho-D-ribosyl)imidazole + S-Adenosyl-L-methionine → 4-Amino-2-methyl-5-phosphomethylpyrimidine + carbon monoxide + 5-Deoxyadenosine + Formate + 2 H+ + L-methionine in the cytosol. 4-amino-2-methyl-5-phosphomethylpyrimidine synthetase, encoded by 887298.3.1352_16.peg.
- 1-deoxy-D-xylulose 5-phosphate + Iminoglycine + Thiocarboxy-[ThiS protein] ⇌ 2-[(2R,5Z)-2-Carboxy-4-methylthiazol-5(2H)-ylidene]ethyl phosphate + 2 H2O + H+ + [ThiS protein] in the cytosol. Thiazole synthase, encoded by 887298.3.433.peg.
- ATP + L-cysteine + 1-deoxy-D-xylulose 5-phosphate + L-tyrosine → 4-Hydroxy-benzyl alcohol + 4-Methyl-5-(2-phosphoethyl)-thiazole + L-alanine + AMP + CO2 + H2O + H+ + Diphosphate in the cytosol. thiazole phosphate synthesis, encoded by unknown gene and CCO67_RS04835 and CCO67_RS06775 and unknown gene and CCO67_RS06785 and CCO67_RS06780.

Subsystem: Thiamine metabolism